Alternate Carbon Metabolism in Saccharomyces cerevisiae S288C
Subsystem of yeast_model (ImNotaGit/MTA), a genome-scale metabolic model of Saccharomyces cerevisiae S288C. It holds 27 reactions and 42 genes.

1. 1 3 beta glucan synthase (13GS)
   UDPglucose -> 1-3-beta-D-Glucan + H + UDP  (cytosol)
   Genes: ((ELO2 [YCR034W] and GSC2 [YGR032W]) and GAS2 [YLR343W]) or ((ELO2 [YCR034W] and GSC2 [YGR032W]) and GAS3 [YMR215W]) or ((ELO2 [YCR034W] and FKS3 [YMR306W]) and GAS3 [YMR215W]) or ((ELO2 [YCR034W] and FKS1 [YLR342W]) and GAS4 [YOL132W]) or ((ELO2 [YCR034W] and FKS3 [YMR306W]) and GAS4 [YOL132W]) or ((ELO2 [YCR034W] and GSC2 [YGR032W]) and GAS5 [YOL030W]) or ((ELO2 [YCR034W] and FKS1 [YLR342W]) and GAS5 [YOL030W]) or ((ELO2 [YCR034W] and FKS3 [YMR306W]) and GAS5 [YOL030W]) or ((ELO2 [YCR034W] and FKS1 [YLR342W]) and GAS2 [YLR343W]) or ((ELO2 [YCR034W] and FKS3 [YMR306W]) and GAS2 [YLR343W]) or ((ELO2 [YCR034W] and GSC2 [YGR032W]) and GAS4 [YOL132W]) or ((ELO2 [YCR034W] and FKS1 [YLR342W]) and GAS3 [YMR215W]) or ((ELO2 [YCR034W] and GSC2 [YGR032W]) and GAS1 [YMR307W]) or ((ELO2 [YCR034W] and FKS1 [YLR342W]) and GAS1 [YMR307W]) or ((ELO2 [YCR034W] and FKS3 [YMR306W]) and GAS1 [YMR307W])

2. 1 6 beta glucan synthase (16GS)
   UDPglucose -> 1-6-beta-D-Glucan + H + UDP  (cytosol)
   Genes: KRE6 [YPR159W] or SKN1 [YGR143W]

3. Aminoacetone:oxygen oxidoreductase(deaminating)(flavin-containing) (AACTOOR), EC 1.4.3.21, 1.4.3.4, 1.4.3.6
   Aminoacetone + H2O + O2 -> Hydrogen-peroxide + Methylglyoxal + Ammonium  (cytosol)

4. L-Lactaldehyde:NADP+ 1-oxidoreductase (LALDO3), EC 1.1.1.283, 1.2.1.49
   H + Methylglyoxal + Nicotinamide-adenine-dinucleotide-phosphate--reduced -> L-Lactaldehyde + Nicotinamide-adenine-dinucleotide-phosphate  (cytosol)
   Genes: GRE2 [YOL151W] or GRE3 [YHR104W]

5. Lactaldehyde dehydrogenase (LCADi), EC 1.2.1.22
   H2O + L-Lactaldehyde + Nicotinamide-adenine-dinucleotide -> 2 H + L-Lactate + Nicotinamide-adenine-dinucleotide--reduced  (cytosol)

6. R R  butanediol dehydrogenase (BTDD_RR), EC 1.1.1.4
   R-R-2-3-Butanediol + Nicotinamide-adenine-dinucleotide <-> R-Acetoin + H + Nicotinamide-adenine-dinucleotide--reduced  (cytosol)
   Genes: BDH1 [YAL060W]

7. Lactoylglutathione lyase (LGTHL), EC 4.4.1.5
   Reduced-glutathione + Methylglyoxal -> R-S-Lactoylglutathione  (cytosol)
   Genes: GLO1 [YML004C]

8. Hydroxyacylglutathione hydrolase (GLYOX), EC 3.1.2.6
   H2O + R-S-Lactoylglutathione -> Reduced-glutathione + H + D-Lactate  (cytosol)
   Genes: GLO2 [YDR272W]

9. D lactate dehydrogenase  cytosolicmitochondrial (D_LACDcm)
   2 Ferricytochrome-c [mitochondrion] + D-Lactate [cytosol] -> 2 Ferrocytochrome-c [mitochondrion] + Pyruvate [cytosol]
   Genes: (CYC1 [YJR048W] and DLD1 [YDL174C]) or (CYC7 [YEL039C] and DLD1 [YDL174C]) or (CYC1 [YJR048W] and DLD3 [YEL071W]) or (CYC7 [YEL039C] and DLD3 [YEL071W])

10. Acetaldehyde condensation (ACALDCD)
   2 Acetaldehyde -> R-Acetoin  (cytosol)
   Genes: PDC1 [YLR044C] or PDC6 [YGR087C] or PDC5 [YLR134W]

11. Endopolygalacturonase  extracellular (EPGALURSe)
   H2O + Pectin -> D-Galacturonate  (extracellular space)
   Genes: PGU1 [YJR153W]

12. Glucan 1 4 alpha glucosidase  vacuole (GLCGSDv)
   Glycogen + H2O -> D-Glucose  (vacuole)
   Genes: SGA1 [YIL099W]

13. Glycogen synthase  UDPGlc (GLCS2)
   UDPglucose -> Glycogen + H + UDP  (cytosol)
   Genes: (GLG1 [YKR058W] and GSY2 [YLR258W]) or (GLG1 [YKR058W] and GSY1 [YFR015C]) or (GLG2 [YJL137C] and GSY1 [YFR015C]) or (GLG2 [YJL137C] and GSY2 [YLR258W])

14. Glucan 1 4 alpha glucosidase (GLCGSD)
   Glycogen + H2O -> D-Glucose  (cytosol)
   Genes: GDB1 [YPR184W]

15. D sorbitol reductase (SBTR), EC 1.1.1.19, 1.1.1.2, 1.1.1.21
   D-Glucose + H + Nicotinamide-adenine-dinucleotide-phosphate--reduced -> Nicotinamide-adenine-dinucleotide-phosphate + D-Sorbitol  (cytosol)
   Genes: GRE3 [YHR104W]

16. D sorbitol dehydrogenase  D fructose producing (SBTD_D2), EC 1.1.1.14, 1.1.1.15
   Nicotinamide-adenine-dinucleotide + D-Sorbitol -> D-Fructose + H + Nicotinamide-adenine-dinucleotide--reduced  (cytosol)
   Genes: SOR1 [YJR159W]

17. Glycogen phosphorylase (GLCP)
   Glycogen + Phosphate -> D-Glucose-1-phosphate  (cytosol)
   Genes: GPH1 [YPR160W]

18. Glycogen  starch  synthase (GLYGS)
   H2O + UDPglucose -> 1-4-alpha-D-Glucosyl-n + H + UDP  (cytosol)
   Genes: (GLG1 [YKR058W] and GSY1 [YFR015C]) or (GLG2 [YJL137C] and GSY1 [YFR015C]) or (GLG1 [YKR058W] and GSY2 [YLR258W]) or (GLG2 [YJL137C] and GSY2 [YLR258W])

19. 1 4 alpha glucan branching enzyme (GBEZ)
   1-4-alpha-D-Glucosyl-n -> Glycogen + H2O  (cytosol)
   Genes: GLC3 [YEL011W]

20. Hydroxyacylglutathione hydrolase  mitochondrial (GLYOXm), EC 3.1.2.6
   H2O + R-S-Lactoylglutathione -> Reduced-glutathione + H + D-Lactate  (mitochondrion)
   Genes: GLO4 [YOR040W]

21. Methylglyoxal synthase (MGSA), EC 4.2.3.3
   Dihydroxyacetone-phosphate -> Methylglyoxal + Phosphate  (cytosol)

22. L sorbitol dehydrogenase  L sorbose producing (SBTD_L), EC 1.1.1.14
   Nicotinamide-adenine-dinucleotide + L-Sorbitol -> H + Nicotinamide-adenine-dinucleotide--reduced + L-Sorbose  (cytosol)
   Genes: SOR1 [YJR159W]

23. Sucrose hydrolyzing enxyme  extracellular (SUCRe), EC 2.4.1.10, 2.4.1.4, 2.4.1.9
   H2O + Sucrose -> D-Fructose + D-Glucose  (extracellular space)
   Genes: SUC2 [YIL162W]

24. Alpha,alpha-trehalose-phosphate synthase (UDP-forming) (TRE6PS), EC 2.4.1.15
   D-Glucose-6-phosphate + UDPglucose -> H + alpha-alpha-Trehalose-6-phosphate + UDP  (cytosol)
   Genes: (TPS1 [YBR126C] and TPS2 [YDR074W] and TSL1 [YML100W]) or (TPS1 [YBR126C] and TPS2 [YDR074W] and TPS3 [YMR261C])

25. Trehalose-phosphatase (TRE6PP), EC 3.1.3.12
   H2O + alpha-alpha-Trehalose-6-phosphate -> Phosphate + Trehalose  (cytosol)
   Genes: (TPS1 [YBR126C] and TPS2 [YDR074W] and TSL1 [YML100W]) or (TPS1 [YBR126C] and TPS2 [YDR074W] and TPS3 [YMR261C])

26. Alpha,alpha-trehalase (TREH), EC 3.2.1.28
   H2O + Trehalose -> 2 D-Glucose  (cytosol)
   Genes: NTH1 [YDR001C] or NTH2 [YBR001C]

27. Alpha alpha trehalase  vacuolar (TREHv), EC 3.2.1.28
   H2O + Trehalose -> 2 D-Glucose  (vacuole)
   Genes: ATH1 [YPR026W]